# De Novo Triacylglycerol Biosynthesis TG(a-25:0/16:0/i-12:0) (SMP0103443, PW104483)

Organism: Mus musculus
Category: Metabolic
Propagated by homology from PW039801

## Description
A triglyceride (TG, triacylglycerol, TAG, or triacylglyceride) is an ester derived from glycerol and three fatty acids. Triglycerides are the main constituents of body fat in humans and other animals, as well as vegetable fat. They are also present in the blood to enable the bidirectional transference of adipose fat and blood glucose from the liver, and are a major component of human skin oils (Wikipedia). De novo biosynthesis of triglycerides is also known as the phosphatidic acid pathway, and it is mainly associated with the liver and adipose tissue. All membrane-localized enzymes are coloured dark green in the image. First, dihydroxyacetone phosphate (or glycerone phosphate) from glycolysis is used by the cytosolic enzyme glycerol-3-phosphate dehydrogenase [NAD(+)] to synthesize sn-glycerol 3-phosphate. Second, the mitochondrial outer membrane enzyme glycerol-3-phosphate acyltransferase esterifies an acyl-group to the sn-1 position of sn-glycerol 3-phosphate to form 1-acyl-sn-glycerol 3-phosphate (lysophosphatidic acid or LPA). The next three steps are localized to the endoplasmic reticulum membrane. The enzyme 1-acyl-sn-glycerol-3-phosphate acyltransferase converts LPA into phosphatidic acid (1,2-diacyl-sn-glycerol 3-phosphate) by esterifying an acyl-group to the sn-2 position of the glycerol backbone. Next, magnesium-dependent phosphatidate phosphatase catalyzes the conversion of phosphatidic acid into diacylglycerol. Last, the enzyme diacylglycerol O-acyltransferase synthesizes triacylglycerol from diacylglycerol and a fatty acyl-CoA.

## Reactions and transport
1. NADH + Dihydroxyacetone phosphate + Hydrogen Ion => NAD + Glycerol 3-phosphate; catalyst: Glycerol-3-phosphate dehydrogenase [NAD(+)], cytoplasmic (Gpd1)
2. Anteisopentacosanoyl-CoA + Glycerol 3-phosphate => Coenzyme A + LPA(a-25:0/0:0); catalyst: Glycerol-3-phosphate acyltransferase 1, mitochondrial (Gpam)
3. Transport: LPA(a-25:0/0:0) [Mitochondrial Outer Membrane] => LPA(a-25:0/0:0) [Endoplasmic Reticulum Membrane]
4. LPA(a-25:0/0:0) + Palmityl-CoA => Coenzyme A + PA(a-25:0/16:0); catalyst: 1-acyl-sn-glycerol-3-phosphate acyltransferase beta (Agpat2)
5. PA(a-25:0/16:0) + Water => DG(a-25:0/16:0/0:0) + Phosphate; catalyst: Phosphatidate phosphatase LPIN1 (Lpin1)
6. DG(a-25:0/16:0/0:0) + Isododecanoyl-CoA => Coenzyme A + TG(a-25:0/16:0/i-12:0); catalyst: Diacylglycerol O-acyltransferase 1 (Dgat1)

## Linked pathways
Glycolysis via Dihydroxyacetone phosphate

## Proteins
Diacylglycerol O-acyltransferase 1 (Dgat1, Q9Z2A7); Glycerol-3-phosphate acyltransferase 1, mitochondrial (Gpam, Q61586); Phosphatidate phosphatase LPIN1 (Lpin1, Q91ZP3); 1-acyl-sn-glycerol-3-phosphate acyltransferase beta (Agpat2, Q8K3K7); Glycerol-3-phosphate dehydrogenase [NAD(+)], cytoplasmic (Gpd1, P13707)

## Metabolites
Anteisopentacosanoyl-CoA; Coenzyme A; DG(a-25:0/16:0/0:0); Dihydroxyacetone phosphate; Glycerol 3-phosphate; Hydrogen Ion; Isododecanoyl-CoA; LPA(a-25:0/0:0); NAD; NADH; PA(a-25:0/16:0); Palmityl-CoA; Phosphate; TG(a-25:0/16:0/i-12:0); Water

## References
PMID 8944226